A KEGG organism pathway
Organism: Ureaplasma parvum serovar 3 ATCC 27815 (Prokaryotes > Bacteria > Mycoplasmatota > Ureaplasma)
The steps and any description are KEGG's general ones. This genome's genes are matched to them by orthology.

## Reactions
  5-Amino-6-(5'-phospho-D-ribitylamino)uracil => 5-Amino-6-(1-D-ribitylamino)uracil. 5-Amino-6-(5'-phospho-D-ribitylamino)uracil + H2O <=> 5-Amino-6-(1-D-ribitylamino)uracil + Orthophosphate (R07280, EC 3.1.3.104). Catalysed by 5-amino-6-(5-phospho-D-ribitylamino)uracil phosphatase: UPA3_0181.
  Riboflavin => FMN. ATP + Riboflavin <=> ADP + FMN (R00549, EC 2.7.1.26). Catalysed by riboflavin kinase / FMN adenylyltransferase: UPA3_0371.
  FMN => FAD. ATP + FMN <=> Diphosphate + FAD (R00161, EC 2.7.7.2). Catalysed by riboflavin kinase / FMN adenylyltransferase: UPA3_0371.

Name of this pathway: Riboflavin metabolism - Ureaplasma parvum serovar 3 ATCC 27815
KEGG pathway upa00740
Class: Metabolism > Metabolism of cofactors and vitamins
